One subsystem of AGORA 1.03 Staphylococcus capitis QN1, a genome-scale metabolic model of Staphylococcus capitis QN1: 5 reactions and 9 genes.

1. Adenosine phosphosulfate reductase (Menaquinol)
   Menaquinol 8 + Phosphoadenosine phosphosulfate => 2 H+ + Menaquinone 8 + adenosine 3,5-bismonophosphate(4-) + Sulfite  (cytosol)
   Genes: 1189311.3.peg.1167

2. Thiosulfate thiol sulfurtransferase
   2 Reduced glutathione + thiosulfate(2-) <=> Oxidized glutathione + Hydrogen sulfide + Sulfite  (cytosol)
   Genes: g.25284.CDS.355 or g.25284.CDS.183

3. Sulfate adenyltransferase, EC 2.7.7.4
   ATP + GTP + H2O + sulfate => 5-adenylyl sulfate(2-) + GDP + phosphate + Diphosphate  (cytosol)
   Genes: 1189311.3.peg.1173 or 1189311.3.peg.1174

4. AMP,sulfite:thioredoxin-disulfide oxidoreductase(adenosine-5-phosphosulfate-forming)
   H2O + Phosphoadenosine phosphosulfate + Reduced thioredoxin => AMP + 2 H+ + phosphate + Sulfite + Oxidized thioredoxin  (cytosol)
   Genes: (g.25284.CDS.1445) and (g.25284.CDS.1445)

5. Thioredoxin reductase (EC 1.8.1.9)
   H+ + NADPH + Oxidized thioredoxin <=> NADP+ + Reduced thioredoxin  (cytosol)
   Genes: g.25284.CDS.10 or g.25284.CDS.773 or g.25284.CDS.1391

Subsystem: Sulfur metabolism